One subsystem of EMBL GEMs Eubacterium ventriosum ATCC 27560, a genome-scale metabolic model of Eubacterium ventriosum ATCC 27560: 3 reactions and 2 genes.
The model file names no subsystems; reactions are grouped by the subsystem or pathway that their identifiers have in BiGG, VMH, KEGG or MetaCyc, so a group may be only a fragment of its pathway.

- Crotonoyl-CoA + H+ + NADH => Butanoyl-CoA + NAD+ in the cytosol. Acyl-CoA dehydrogenase (butanoyl-CoA) (EC 1.3.99.2), encoded by NQ558_RS06900 [WP_005363815_1].
- H+ + Trans-Hex-2-enoyl-CoA + NADH => Hexanoyl-CoA (n-C6:0CoA) + NAD+ in the cytosol. Acyl-CoA dehydrogenase (hexanoyl-CoA) (EC 1.3.1.44), encoded by NQ558_RS06900 [WP_005363815_1].
- ATP + CoA + Tetradecanoate (n-C14:0) => AMP + Diphosphate + Tetradecanoyl-CoA (n-C14:0CoA) in the cytosol. Fatty acid  CoA ligase  tetradecanoate, encoded by NQ558_RS07675 [WP_005362992_1].

Genes: NQ558_RS06900, NQ558_RS07675

Subsystem: Fatty Acid Degradation